One subsystem of AGORA2 Streptococcus pneumoniae GA16531, a genome-scale metabolic model of Streptococcus pneumoniae GA16531, version 2.01: 3 reactions and 2 genes.

1. Dimethylallyltranstransferase, EC 2.5.1.1
   Dimethylallyl diphosphate + Isopentenyl diphosphate → Geranyl diphosphate + Diphosphate  (cytosol)
   Genes: unknown genes and SPAR40_RS09595 and unknown gene

2. Geranyltranstransferase, EC 2.5.1.10
   Geranyl diphosphate + Isopentenyl diphosphate → Farnesyl diphosphate + Diphosphate  (cytosol)
   Genes: SPAR40_RS09595 and unknown genes

3. Farnesyltranstransferase (Trans, Trans, Cis-Geranylgeranyl Diphosphate-Generating), EC 2.5.1.-
   Farnesyl diphosphate + Isopentenyl diphosphate → Diphosphate + trans,trans,cis-Geranylgeranyl diphosphate  (cytosol)
   Genes: SPAR40_RS05370

Subsystem: Cholesterol metabolism